AGORA 1.03 Ruminococcus bromii L2-63: Methionine and cysteine metabolism
Organism: Ruminococcus bromii L2-63
13 reactions and 14 genes.

reaction | equation | compartment | EC | gene rule | PMID
S-adenosylhomocysteine nucleosidase reversible | S-Adenosyl-L-homocysteine + Water <=> Adenine + S-Ribosyl-L-homocysteine | cytosol | 3.2.2.9 | 657321.5.peg.1479 | -
S-ribosylhomocysteine cleavage enzyme | S-Ribosyl-L-homocysteine => 4,5-dihydroxy-2,3-pentanedione + L-homocysteine | cytosol | 4.4.1.21 | 657321.5.peg.1879 | -
O-Acetyl-L-homoserine acetate-lyase | O-Acetyl-L-homoserine + Reduced thioredoxin + thiosulfate(2-) <=> acetate + proton + L-homocysteine + Sulfite + Oxidized thioredoxin | cytosol | - | 657321.5.peg.1210 or 657321.5.peg.187 or 657321.5.peg.2082 | -
cysteine synthase (Thiosulfate) | O-Acetyl-L-serine + Reduced thioredoxin + thiosulfate(2-) <=> acetate + L-cysteine + proton + Sulfite + Oxidized thioredoxin | cytosol | - | 657321.5.peg.188 | -
sulfite reductase (NADPH2) | 3 Water + Hydrogen sulfide + 3 Nicotinamide adenine dinucleotide phosphate <=> 5 proton + 3 Nicotinamide adenine dinucleotide phosphate - reduced + Sulfite | cytosol | 1.8.1.2 | - | -
Methionine Synthase | 5-Methyltetrahydrofolate + L-homocysteine => proton + L-methionine + 5,6,7,8-Tetrahydrofolate | cytosol | 2.1.1.13 | 657321.5.peg.1645 | -
Methionine Adenosyltransferase | ATP + Water + L-methionine => S-Adenosyl-L-methionine + hydrogenphosphate + Diphosphate | cytosol | 2.5.1.6 | 657321.5.peg.168 | -
5 methyltetrahydropteroyltriglutamate homocysteine S methyltransferase | 5 Methyltetrahydropteroyltri L glutamate + L-homocysteine => L-methionine + Tetrahydropteroyltri L glutamate | cytosol | - | 657321.5.peg.954 | -
O-acetylhomoserine (thiol)-lyase | O-Acetyl-L-homoserine + Hydrogen sulfide => acetate + proton + L-homocysteine | cytosol | 2.5.1.49 | 657321.5.peg.1210 or 657321.5.peg.187 or 657321.5.peg.2082 | -
homoserine O-succinyltransferase | L-homoserine + Succinyl-CoA => Coenzyme A + O-Succinyl-L-homoserine | cytosol | 2.3.1.46 | 657321.5.peg.1776 | -
O-succinylhomoserine lyase (H2S), irreversible | Hydrogen sulfide + O-Succinyl-L-homoserine => proton + L-homocysteine + Succinate | cytosol | 2.5.1.-, 2.5.1.48 | 657321.5.peg.1210 or 657321.5.peg.187 or 657321.5.peg.2082 | -
Serine acetyltransferase (EC 2.3.1.30) | Acetyl-CoA + L-serine => O-Acetyl-L-serine + Coenzyme A | cytosol | - | 657321.5.peg.1002 or 657321.5.peg.140 or 657321.5.peg.1658 or 657321.5.peg.1888 | -
cysteine synthase | O-Acetyl-L-serine + Hydrogen sulfide => acetate + L-cysteine + proton | cytosol | 2.5.1.47, 2.5.1.65 | 657321.5.peg.188 | -

Genes: 657321.5.peg.1479, 657321.5.peg.1210, 657321.5.peg.187, 657321.5.peg.2082, 657321.5.peg.188, 657321.5.peg.1776, 657321.5.peg.168, 657321.5.peg.1645, 657321.5.peg.954, 657321.5.peg.1879, 657321.5.peg.1002, 657321.5.peg.140, 657321.5.peg.1658, 657321.5.peg.1888